Pyruvate metabolism in Lactococcus cremoris subsp. cremoris MG1363
Subsystem of Model Exported from COBRA Toolbox (NiravBhattLab/Agenti_AI_for_COBRA), a genome-scale metabolic model of Lactococcus cremoris subsp. cremoris MG1363. It holds 7 reactions.

- L_Lactate + NAD+ <-> H + Nicotinamide adenine dinucleotide reduced + Pyruvate in the cytoplasm. L lactate dehydrogenase (EC 1.1.1.27), no gene assigned.
- ATP + Bicarbonate + Pyruvate -> ADP + H + Oxaloacetate + Phosphate in the cytoplasm. pyruvate carboxylase (EC 6.4.1.1), no gene assigned.
- Coenzyme_A + NAD+ + Pyruvate -> Acetyl_CoA + CO2 + Nicotinamide adenine dinucleotide reduced in the cytoplasm. pyruvate dehydrogenase (EC 1.2.1, 1.2.1.51, 1.2.4.1), no gene assigned. Closed in the default model.
- Coenzyme_A + Pyruvate <-> Acetyl_CoA + Formate in the cytoplasm. Formate C acetyltransferase (EC 2.3.1.54), no gene assigned.
- Acetyl_CoA + Phosphate <-> Acetyl_phosphate + Coenzyme_A in the cytoplasm. phosphotransacetylase (EC 2.3.1.8), no gene assigned.
- H + O2 + Phosphate + Pyruvate -> Acetyl_phosphate + CO2 + Hydrogen_peroxide in the cytoplasm. pyruvate oxidase, no gene assigned.
- ADP + H + Phosphoenolpyruvate -> ATP + Pyruvate in the cytoplasm. pyruvate kinase (EC 2.7.1.40), no gene assigned.